One subsystem of AGORA2 Comamonas aquatica DA1877, a genome-scale metabolic model of Comamonas aquatica DA1877, version 2.01: 10 reactions and 16 genes.

reaction | equation | compartment | EC | gene rule | PMID
Acetyl Coenzyme A C-Acetyltransferase | 2 Acetyl-CoA <=> Acetoacetyl-CoA + CoA | cytosol | 2.3.1.9 | (AX13_RS13180 or AX13_RS00320 or AX13_RS08535 or AX13_RS11685 or AX13_RS08660 or AX13_RS01750) or (AX13_RS00320 or AX13_RS08535 or AX13_RS03920 or AX13_RS01750 or AX13_RS11685 or AX13_RS08660) | -
anthranilate synthase | chorismate + L-glutamine => anthranilate + L-glutamate + H+ + Pyruvate | cytosol | 4.1.3.27 | AX13_RS10095 and AX13_RS10085 | -
anthranilate phosphoribosyltransferase | anthranilate + 5-Phospho-alpha-D-ribose 1-diphosphate => Diphosphate + N-(5-Phospho-D-ribosyl)anthranilate | cytosol | 2.4.2.18 | AX13_RS10100 | -
phosphoribosylanthranilate isomerase | N-(5-Phospho-D-ribosyl)anthranilate <=> 1-(2-Carboxyphenylamino)-1-deoxy-D-ribulose 5-phosphate | cytosol | 5.3.1.24 | AX13_RS03115 | -
indole-3-glycerol-phosphate synthase | 1-(2-Carboxyphenylamino)-1-deoxy-D-ribulose 5-phosphate + H+ => C-(3-Indolyl)-glycerol 3-phosphate + CO2 + H2O | cytosol | 4.1.1.48 | AX13_RS10110 | -
tryptophan synthase (indoleglycerol phosphate) | C-(3-Indolyl)-glycerol 3-phosphate + L-serine => Glyceraldehyde 3-phosphate + H2O + L-tryptophan | cytosol | 4.2.1.20 | AX13_RS03110 and AX13_RS03105 | -
(1S,2R)-1-C-(indol-3-yl)glycerol 3-phosphate | C-(3-Indolyl)-glycerol 3-phosphate <=> Glyceraldehyde 3-phosphate + Indole | cytosol | 4.2.1.20 | AX13_RS03110 and AX13_RS03105 | -
tryptophan synthase (indole) | Indole + L-serine => H2O + L-tryptophan | cytosol | 4.2.1.122, 4.2.1.20 | AX13_RS03105 and AX13_RS03110 | -
anthranilate synthase 2 | chorismate + Ammonium => anthranilate + H2O + H+ + Pyruvate | cytosol | 4.1.3.27 | AX13_RS10095 and AX13_RS10085 | -
N-Formyl-L-Kynurenine Amidohydrolase | N-formyl-L-kynurenine + H2O => L-kynurenine + Formate + H+ | cytosol | 3.5.1.9 | AX13_RS11290 or AX13_RS01835 | -

Subsystem: Tryptophan metabolism